One subsystem of Gut microbiome atlas model msp_0732, a genome-scale metabolic model of Clostridiales bacterium CIM:MAG 442 (metagenomic species pangenome msp_0732): 9 reactions.
The model file names no subsystems; reactions are grouped by the subsystem or pathway that their identifiers have in BiGG, VMH, KEGG or MetaCyc, so a group may be only a fragment of its pathway.

1. ATP:pyruvate,orthophosphate phosphotransferase, EC 2.7.9.1
   PPi + AMP + Phosphoenolpyruvate => ATP + Phosphate + Pyruvate + H+  (cytosol)

2. Pyruvate:oxygen 2-oxidoreductase (phosphorylating), EC 1.2.3.3
   O2 + Phosphate + Pyruvate + 2 H+ => CO2 + H2O2 + Acetylphosphate  (cytosol)

3. Acetyl-CoA:formate C-acetyltransferase, EC 2.3.1.54
   CoA + Pyruvate => Acetyl-CoA + Formate  (cytosol)

4. (S)-Malate:NADP+ oxidoreductase(oxaloacetate-decarboxylating), EC 1.1.1.38, 1.1.1.39, 1.1.1.40, 4.1.1.3
   NAD + L-Malate <=> NADH + CO2 + Pyruvate  (cytosol)

5. (S)-Malate:NADP+ oxidoreductase(oxaloacetate-decarboxylating), EC 1.1.1.38, 1.1.1.39, 1.1.1.40, 4.1.1.3
   NADP + L-Malate <=> NADPH + CO2 + Pyruvate  (cytosol)

6. Oxaloacetate carboxy-lyase, EC 4.1.1.3
   Oxaloacetate + H+ => CO2 + Pyruvate  (cytosol)

7. Acetyl adenylate:CoA ligase (AMP-forming), EC 6.2.1.1
   CoA + Acetyl adenylate => AMP + Acetyl-CoA  (cytosol)

8. Acetate:CoA ligase (AMP-forming), EC 6.2.1.1
   PPi + Acetyl adenylate => ATP + Acetate + H+  (cytosol)

9. S-(2-Hydroxyacyl)glutathione hydrolase, EC 3.1.2.6
   H2O + (R)-S-Lactoylglutathione => GSH + H+ + D-Lactate  (cytosol)

Subsystem: Pyruvate metabolism